Selenocompound metabolism in Gardnerella vaginalis 55152
Subsystem of 698955.3 (emmamglass/bacterialvaginosis_interactions), a genome-scale metabolic model of Gardnerella vaginalis 55152. It holds 4 reactions and 11 genes.
The model file names no subsystems; reactions are grouped by the subsystem or pathway that their identifiers have in BiGG, VMH, KEGG or MetaCyc, so a group may be only a fragment of its pathway.
Gene identifiers with a prefix, such as taci:TDSAC_0959, appear to be sequence matches in KEGG and can belong to other species.

1. Hydrogen selenide:NADP+ oxidoreductase (rxn32752_c), EC 1.8.1.-, 1.8.1.9
   3 NADPH + Selenite + 4 H+ ⇌ 3 NADP + Selenide + 3 H2O  (cytosol)
   Genes: taci:TDSAC_0959 or tsm:ASU32_13775 or nou:Natoc_1353 or cmr:Cycma_1744 or gvg:HMPREF0421_20118

2. methaneselenol:NADP+ oxidoreductase (rxn16213_c), EC 1.8.1.9
   Methylselenic acid + 2 NADPH + 3 H+ ⇌ Methaneselenol + 2 H2O + 2 NADP  (cytosol)
   Genes: taci:TDSAC_0959 or tsm:ASU32_13775 or nou:Natoc_1353 or cmr:Cycma_1744 or gvg:HMPREF0421_20118

3. ATP:selenate adenylyltransferase (rxn23129_c), EC 2.7.7.4
   Selenate + ATP ⇌ PPi + Adenylylselenate  (cytosol)
   Genes: gak:X907_0578 or azt:TSH58p_03810 or abq:ABAZ39_06030 or rpe:RPE_1761

4. 5-methyltetrahydropteroyltri-L-glutamate:L-selenohomocysteine Se-methyltransferase (rxn16206_c), EC 2.1.1.13, 2.1.1.14
   5-Methyltetrahydropteroyltri-L-glutamate + Selenohomocysteine ⇌ Tetrahydropteroyltri-L-glutamate + Selenomethionine  (cytosol)
   Genes: daa:AKL17_2636 or gvh:HMPREF9231_0819